One subsystem of AGORA2 Bacillus cereus BDRD ST196, a genome-scale metabolic model of Bacillus cereus BDRD ST196, version 2.01: 3 reactions and 2 genes.

reaction | equation | compartment | EC | gene rule | PMID
3-Hydroxy-OPC4-CoA :NAD+ Oxidoreductase | 3-Hydroxy-OPC4-CoA + NAD+ ⇌ 3-Oxo-OPC4-CoA + H+ + NADH | cytosol | - | WP_002034612.1 or BCERE0014_RS23085 | -
3-Hydroxy-OPC6-CoA:NAD+ Oxidoreductase | 3-Hydroxy-OPC6-CoA + NAD+ ⇌ 3-Oxo-OPC6-CoA + H+ + NADH | cytosol | - | BCERE0014_RS23085 or WP_002034612.1 | -
3-Hydroxy-OPC8-CoA:NAD+ Oxidoreductase | 3-Hydroxy-OPC8-CoA + NAD+ ⇌ 3-Oxo-OPC8-CoA + H+ + NADH | cytosol | - | BCERE0014_RS23085 or WP_002034612.1 | -

Genes: WP_002034612.1, BCERE0014_RS23085

Subsystem: Fatty acid biosynthesis